AGORA2 Streptococcus pneumoniae 2081074: Vitamin B6 metabolism
Organism: Streptococcus pneumoniae 2081074
3 reactions and 4 genes.

- H2O + O-Phospho-4-hydroxy-L-threonine → 4-Hydroxy-L-threonine + phosphate in the cytosol. 4-Hydroxy-L-threonine synthase (EC 4.2.3.1), encoded by AMCSP09_RS06545. MetaNetX MNXR239.
- Glyceraldehyde 3-phosphate + L-glutamine + D-ribulose 5-phosphate(2-) → L-glutamate + 3 H2O + H+ + phosphate + Pyridoxal 5-phosphate in the cytosol. Pyridoxine biosynthesis glutamine amidotransferase (EC 2.4.2.-), encoded by AMCSP09_RS10950 or AMCSP09_RS10955. MetaNetX MNXR79873.
- ATP + Pyridoxal → ADP + H+ + Pyridoxal 5-phosphate in the cytosol. Pyridoxal Kinase (EC 2.7.1.35), encoded by 914137.3.1726_12.peg. Rhea 10227; KEGG R00174; MetaNetX MNXR103361.